One subsystem of 2702.488 (emmamglass/bacterialvaginosis_interactions), a genome-scale metabolic model of Gardnerella vaginalis: 4 reactions and 11 genes.
The model file names no subsystems; reactions are grouped by the subsystem or pathway that their identifiers have in BiGG, VMH, KEGG or MetaCyc, so a group may be only a fragment of its pathway.
The model names genes by KEGG entries, such as tsm:ASU32_13775. These are probably homologs, not this organism's own genes.

1. Hydrogen selenide:NADP+ oxidoreductase, EC 1.8.1.-, 1.8.1.9
   Selenite + 3 NADPH + 4 H+ ⇌ 3 H2O + 3 NADP + Selenide  (cytosol)
   Genes: tsm:ASU32_13775 or tac:Ta0984 or cmr:Cycma_1744 or gvg:HMPREF0421_20118

2. methaneselenol:NADP+ oxidoreductase, EC 1.8.1.9
   Methylselenic acid + 2 NADPH + 3 H+ ⇌ Methaneselenol + 2 H2O + 2 NADP  (cytosol)
   Genes: tsm:ASU32_13775 or tac:Ta0984 or cmr:Cycma_1744 or gvg:HMPREF0421_20118

3. ATP:selenate adenylyltransferase, EC 2.7.7.4
   Selenate + ATP ⇌ PPi + Adenylylselenate  (cytosol)
   Genes: azt:TSH58p_03810 or abq:ABAZ39_06030 or rpe:RPE_1761 or pmob:HG718_01310 or gak:X907_0578

4. 5-methyltetrahydropteroyltri-L-glutamate:L-selenohomocysteine Se-methyltransferase, EC 2.1.1.13, 2.1.1.14
   Selenohomocysteine + 5-Methyltetrahydropteroyltri-L-glutamate ⇌ Tetrahydropteroyltri-L-glutamate + Selenomethionine  (cytosol)
   Genes: gvh:HMPREF9231_0819 or daa:AKL17_2636

Subsystem: Selenocompound metabolism